AGORA2 Edwardsiella tarda ATCC 23685: Transport, periplasmatic (part 2 of 5)
Organism: Edwardsiella tarda ATCC 23685
1007 reactions.

189. Alpha-Hydroxyalprazolam diffusion extracellular to periplasm (ALPZ_AOHtex)
   Alpha-Hydroxyalprazolam [extracellular space] <=> Alpha-Hydroxyalprazolam [periplasm]

190. Desmethylalfentanil Glucuronide (AM14 Glucuronide) diffusion extracellular to periplasm (AM14_GLCtex)
   Desmethylalfentanil Glucuronide (AM14 Glucuronide) [extracellular space] <=> Desmethylalfentanil Glucuronide (AM14 Glucuronide) [periplasm]

191. Glucuronate transport in via proton symport Desmethylalfentanil Glucuronide (AM14 Glucuronide), periplasmatic (AM14_GLCt2pp)
   Desmethylalfentanil Glucuronide (AM14 Glucuronide) [periplasm] + H+ [periplasm] => Desmethylalfentanil Glucuronide (AM14 Glucuronide) [cytosol] + H+ [cytosol]

192. beta-glucuronidase reaction product export Desmethylalfentanil (AM14), periplasmatic (AM14tepp)
   Desmethylalfentanil (AM14) [cytosol] => Desmethylalfentanil (AM14) [periplasm]

193. Desmethylalfentanil (AM14) diffusion extracellular to periplasm (AM14tex)
   Desmethylalfentanil (AM14) [extracellular space] <=> Desmethylalfentanil (AM14) [periplasm]

194. beta-glucuronidase reaction product export AM1c (cyclosporine), periplasmatic (AM1CCStepp)
   AM1c (cyclosporine) [cytosol] => AM1c (cyclosporine) [periplasm]

195. AM1c (cyclosporine) diffusion extracellular to periplasm (AM1CCStex)
   AM1c (cyclosporine) [extracellular space] <=> AM1c (cyclosporine) [periplasm]

196. AM1c-glucuronide (cyclosporine) diffusion extracellular to periplasm (AM1CGLCtex)
   AM1c-glucuronide (cyclosporine) [extracellular space] <=> AM1c-glucuronide (cyclosporine) [periplasm]

197. Glucuronate transport in via proton symport AM1c-glucuronide (cyclosporine), periplasmatic (AM1CGLCt2pp)
   AM1c-glucuronide (cyclosporine) [periplasm] + H+ [periplasm] => AM1c-glucuronide (cyclosporine) [cytosol] + H+ [cytosol]

198. N-(4-Hydroxyphenyl)Propanamide Glucuronide (AM5 Glucuronide) diffusion extracellular to periplasm (AM5_GLCtex)
   N-(4-Hydroxyphenyl)Propanamide Glucuronide (AM5 Glucuronide) [extracellular space] <=> N-(4-Hydroxyphenyl)Propanamide Glucuronide (AM5 Glucuronide) [periplasm]

199. Glucuronate transport in via proton symport N-(4-Hydroxyphenyl)Propanamide Glucuronide (AM5 Glucuronide), periplasmatic (AM5_GLCt2pp)
   N-(4-Hydroxyphenyl)Propanamide Glucuronide (AM5 Glucuronide) [periplasm] + H+ [periplasm] => N-(4-Hydroxyphenyl)Propanamide Glucuronide (AM5 Glucuronide) [cytosol] + H+ [cytosol]

200. beta-glucuronidase reaction product export N-(4-Hydroxyphenyl)Propanamide (AM5), periplasmatic (AM5tepp)
   N-(4-Hydroxyphenyl)Propanamide (AM5) [cytosol] => N-(4-Hydroxyphenyl)Propanamide (AM5) [periplasm]

201. N-(4-Hydroxyphenyl)Propanamide (AM5) diffusion extracellular to periplasm (AM5tex)
   N-(4-Hydroxyphenyl)Propanamide (AM5) [extracellular space] <=> N-(4-Hydroxyphenyl)Propanamide (AM5) [periplasm]

202. Desmethylnoralfentanil Glucuronide (AM6 Glucuronide) diffusion extracellular to periplasm (AM6_GLCtex)
   Desmethylnoralfentanil Glucuronide (AM6 Glucuronide) [extracellular space] <=> Desmethylnoralfentanil Glucuronide (AM6 Glucuronide) [periplasm]

203. Glucuronate transport in via proton symport Desmethylnoralfentanil Glucuronide (AM6 Glucuronide), periplasmatic (AM6_GLCt2pp)
   Desmethylnoralfentanil Glucuronide (AM6 Glucuronide) [periplasm] + H+ [periplasm] => Desmethylnoralfentanil Glucuronide (AM6 Glucuronide) [cytosol] + H+ [cytosol]

204. beta-glucuronidase reaction product export Desmethylnoralfentanil (AM6), periplasmatic (AM6tepp)
   Desmethylnoralfentanil (AM6) [cytosol] => Desmethylnoralfentanil (AM6) [periplasm]

205. Desmethylnoralfentanil (AM6) diffusion extracellular to periplasm (AM6tex)
   Desmethylnoralfentanil (AM6) [extracellular space] <=> Desmethylnoralfentanil (AM6) [periplasm]

206. Carboxylamiodarone Glucuronide (M19) diffusion extracellular to periplasm (AMIO_C_GLCtex)
   Carboxylamiodarone Glucuronide (M19) [extracellular space] <=> Carboxylamiodarone Glucuronide (M19) [periplasm]

207. Glucuronate transport in via proton symport Carboxylamiodarone Glucuronide (M19), periplasmatic (AMIO_C_GLCt2pp)
   Carboxylamiodarone Glucuronide (M19) [periplasm] + H+ [periplasm] => Carboxylamiodarone Glucuronide (M19) [cytosol] + H+ [cytosol]

208. beta-glucuronidase reaction product export Carboxylamiodarone (M12), periplasmatic (AMIO_Ctepp)
   Carboxylamiodarone (M12) [cytosol] => Carboxylamiodarone (M12) [periplasm]

209. Carboxylamiodarone (M12) diffusion extracellular to periplasm (AMIO_Ctex)
   Carboxylamiodarone (M12) [extracellular space] <=> Carboxylamiodarone (M12) [periplasm]

210. Amiodarone Glucuronide (M16) diffusion extracellular to periplasm (AMIO_GLCtex)
   Amiodarone Glucuronide (M16) [extracellular space] <=> Amiodarone Glucuronide (M16) [periplasm]

211. Glucuronate transport in via proton symport Amiodarone Glucuronide (M16), periplasmatic (AMIO_GLCt2pp)
   Amiodarone Glucuronide (M16) [periplasm] + H+ [periplasm] => Amiodarone Glucuronide (M16) [cytosol] + H+ [cytosol]

212. beta-glucuronidase reaction product export Amiodarone, periplasmatic (AMIOtepp)
   Amiodarone [cytosol] => Amiodarone [periplasm]

213. Amiodarone diffusion extracellular to periplasm (AMIOtex)
   Amiodarone [extracellular space] <=> Amiodarone [periplasm]

214. Amantadine M6 Glucuronide diffusion extracellular to periplasm (AMNTD_M6_GLCtex)
   Amantadine M6 Glucuronide [extracellular space] <=> Amantadine M6 Glucuronide [periplasm]

215. Glucuronate transport in via proton symport Amantadine M6 Glucuronide, periplasmatic (AMNTD_M6_GLCt2pp)
   Amantadine M6 Glucuronide [periplasm] + H+ [periplasm] => Amantadine M6 Glucuronide [cytosol] + H+ [cytosol]

216. beta-glucuronidase reaction product export Oxidation Product Of M3 M6, periplasmatic (AMNTD_M6tepp)
   Oxidation Product Of M3 M6 [cytosol] => Oxidation Product Of M3 M6 [periplasm]

217. Oxidation Product Of M3 M6 diffusion extracellular to periplasm (AMNTD_M6tex)
   Oxidation Product Of M3 M6 [extracellular space] <=> Oxidation Product Of M3 M6 [periplasm]

218. 4-Aminobenzoylglycine Glucuronide diffusion extracellular to periplasm (AMN_B_GLY_GLCtex)
   4-Aminobenzoylglycine Glucuronide [extracellular space] <=> 4-Aminobenzoylglycine Glucuronide [periplasm]

219. Glucuronate transport in via proton symport 4-Aminobenzoylglycine Glucuronide, periplasmatic (AMN_B_GLY_GLCt2pp)
   4-Aminobenzoylglycine Glucuronide [periplasm] + H+ [periplasm] => 4-Aminobenzoylglycine Glucuronide [cytosol] + H+ [cytosol]

220. beta-glucuronidase reaction product export 4-Aminobenzoylglycine, periplasmatic (AMN_B_GLYtepp)
   4-Aminobenzoylglycine [cytosol] => 4-Aminobenzoylglycine [periplasm]

221. 4-Aminobenzoylglycine diffusion extracellular to periplasm (AMN_B_GLYtex)
   4-Aminobenzoylglycine [extracellular space] <=> 4-Aminobenzoylglycine [periplasm]

222. 7-Amino Nitrozepam diffusion extracellular to periplasm (ANZPtex)
   7-Amino Nitrozepam [extracellular space] <=> 7-Amino Nitrozepam [periplasm]

223. 7-Amino Nitrozepam transport, reversible, hypothetical reaction, periplasmatic (tANZPpp)
   7-Amino Nitrozepam [periplasm] <=> 7-Amino Nitrozepam [cytosol]

224. L-arabinose diffusion extracellular to periplasm (ARAB_Ltex)
   L-arabinose [extracellular space] <=> L-arabinose [periplasm]

225. L-arabinose transport via proton symport, periplasmatic (ARBt2rpp)
   L-arabinose [periplasm] + H+ [periplasm] <=> L-arabinose [cytosol] + H+ [cytosol]

226. L-arginine diffusion extracellular to periplasm (ARG_Ltex)
   L-arginine [extracellular space] <=> L-arginine [periplasm]

227. Y+Lat2 Utilized Transport, periplasmatic (r1667pp)
   L-arginine [periplasm] + Ornithine [cytosol] <=> L-arginine [cytosol] + Ornithine [periplasm]

228. orntithine reversible transport in via proton symport, periplasmatic (ORNt2rpp)
   H+ [periplasm] + Ornithine [periplasm] <=> H+ [cytosol] + Ornithine [cytosol]

229. putrescine/ornithine antiporter, periplasmatic (PTRCORNt7pp)
   Ornithine [cytosol] + Putrescine [periplasm] <=> Ornithine [periplasm] + Putrescine [cytosol]

230. Ornithine diffusion extracellular to periplasm (ORNtex)
   Ornithine [extracellular space] <=> Ornithine [periplasm]

231. L-asparagine diffusion extracellular to periplasm (ASN_Ltex)
   L-asparagine [extracellular space] <=> L-asparagine [periplasm]

232. L-asparagine reversible transport via proton symport, periplasmatic (ASNt2rpp)
   L-asparagine [periplasm] + H+ [periplasm] <=> L-asparagine [cytosol] + H+ [cytosol]

233. L-aspartate diffusion extracellular to periplasm (ASP_Ltex)
   L-aspartate [extracellular space] <=> L-aspartate [periplasm]

234. L-aspartate transport via ABC system, periplasmatic (ASPabcpp), EC 3.6.3.21
   L-aspartate [periplasm] + ATP [cytosol] + H2O [cytosol] => ADP [cytosol] + L-aspartate [cytosol] + H+ [cytosol] + phosphate [cytosol]

235. L-asparate transport via proton symport (3 H), periplasmatic (ASPt2_3pp)
   L-aspartate [periplasm] + 3 H+ [periplasm] => L-aspartate [cytosol] + 3 H+ [cytosol]

236. beta-glucuronidase reaction product export atorvastatin-acid, periplasmatic (ATVACIDtepp)
   atorvastatin-acid [cytosol] => atorvastatin-acid [periplasm]

237. atorvastatin-acid diffusion extracellular to periplasm (ATVACIDtex)
   atorvastatin-acid [extracellular space] <=> atorvastatin-acid [periplasm]

238. atorvastatin-acyl-glucuronide / G2 diffusion extracellular to periplasm (ATVACYLGLUCtex)
   atorvastatin-acyl-glucuronide / G2 [extracellular space] <=> atorvastatin-acyl-glucuronide / G2 [periplasm]

239. Glucuronate transport in via proton symport atorvastatin-acyl-glucuronide / G2, periplasmatic (ATVACYLGLUCt2pp)
   atorvastatin-acyl-glucuronide / G2 [periplasm] + H+ [periplasm] => atorvastatin-acyl-glucuronide / G2 [cytosol] + H+ [cytosol]

240. atorvastatin-ether-glucuronide -G1 diffusion extracellular to periplasm (ATVETHGLUCtex)
   atorvastatin-ether-glucuronide -G1 [extracellular space] <=> atorvastatin-ether-glucuronide -G1 [periplasm]

241. Glucuronate transport in via proton symport atorvastatin-ether-glucuronide -G1, periplasmatic (ATVETHGLUCt2pp)
   atorvastatin-ether-glucuronide -G1 [periplasm] + H+ [periplasm] => atorvastatin-ether-glucuronide -G1 [cytosol] + H+ [cytosol]

242. atorvastatin-lactone-ether-glucuronide / G3 diffusion extracellular to periplasm (ATVLACGLUCtex)
   atorvastatin-lactone-ether-glucuronide / G3 [extracellular space] <=> atorvastatin-lactone-ether-glucuronide / G3 [periplasm]

243. Glucuronate transport in via proton symport atorvastatin-lactone-ether-glucuronide / G3, periplasmatic (ATVLACGLUCt2pp)
   atorvastatin-lactone-ether-glucuronide / G3 [periplasm] + H+ [periplasm] => atorvastatin-lactone-ether-glucuronide / G3 [cytosol] + H+ [cytosol]

244. beta-glucuronidase reaction product export atorvastatin-lactone, periplasmatic (ATVLACtepp)
   atorvastatin-lactone [cytosol] => atorvastatin-lactone [periplasm]

245. atorvastatin-lactone diffusion extracellular to periplasm (ATVLACtex)
   atorvastatin-lactone [extracellular space] <=> atorvastatin-lactone [periplasm]

246. Bis-(P-Hydroxy-Phenyl)-Pyridyl-2-Methane Glucuronide diffusion extracellular to periplasm (BHPM_GLCtex)
   Bis-(P-Hydroxy-Phenyl)-Pyridyl-2-Methane Glucuronide [extracellular space] <=> Bis-(P-Hydroxy-Phenyl)-Pyridyl-2-Methane Glucuronide [periplasm]

247. Glucuronate transport in via proton symport Bis-(P-Hydroxy-Phenyl)-Pyridyl-2-Methane Glucuronide, periplasmatic (BHPM_GLCt2pp)
   Bis-(P-Hydroxy-Phenyl)-Pyridyl-2-Methane Glucuronide [periplasm] + H+ [periplasm] => Bis-(P-Hydroxy-Phenyl)-Pyridyl-2-Methane Glucuronide [cytosol] + H+ [cytosol]

248. beta-glucuronidase reaction product export (Bis-(P-Hydroxyphenyl)-Pyridyl-2-Methane, periplasmatic (BHPMtepp)
   (Bis-(P-Hydroxyphenyl)-Pyridyl-2-Methane [cytosol] => (Bis-(P-Hydroxyphenyl)-Pyridyl-2-Methane [periplasm]

249. (Bis-(P-Hydroxyphenyl)-Pyridyl-2-Methane diffusion extracellular to periplasm (BHPMtex)
   (Bis-(P-Hydroxyphenyl)-Pyridyl-2-Methane [extracellular space] <=> (Bis-(P-Hydroxyphenyl)-Pyridyl-2-Methane [periplasm]

250. beta-glucuronidase reaction product export BILR 355, periplasmatic (BILR_355tepp)
   BILR 355 [cytosol] => BILR 355 [periplasm]

251. BILR 355 diffusion extracellular to periplasm (BILR_355tex)
   BILR 355 [extracellular space] <=> BILR 355 [periplasm]

252. BILR M10 diffusion extracellular to periplasm (BILR_M10tex)
   BILR M10 [extracellular space] <=> BILR M10 [periplasm]

253. Glucuronate transport in via proton symport BILR M10, periplasmatic (BILR_M10t2pp)
   BILR M10 [periplasm] + H+ [periplasm] => BILR M10 [cytosol] + H+ [cytosol]

254. BILR M12 diffusion extracellular to periplasm (BILR_M12tex)
   BILR M12 [extracellular space] <=> BILR M12 [periplasm]

255. Glucuronate transport in via proton symport BILR M12, periplasmatic (BILR_M12t2pp)
   BILR M12 [periplasm] + H+ [periplasm] => BILR M12 [cytosol] + H+ [cytosol]

256. beta-glucuronidase reaction product export BILR M14, periplasmatic (BILR_M14tepp)
   BILR M14 [cytosol] => BILR M14 [periplasm]

257. BILR M14 diffusion extracellular to periplasm (BILR_M14tex)
   BILR M14 [extracellular space] <=> BILR M14 [periplasm]

258. BILR M15 diffusion extracellular to periplasm (BILR_M15tex)
   BILR M15 [extracellular space] <=> BILR M15 [periplasm]

259. Glucuronate transport in via proton symport BILR M15, periplasmatic (BILR_M15t2pp)
   BILR M15 [periplasm] + H+ [periplasm] => BILR M15 [cytosol] + H+ [cytosol]

260. BILR M16 diffusion extracellular to periplasm (BILR_M16tex)
   BILR M16 [extracellular space] <=> BILR M16 [periplasm]

261. Glucuronate transport in via proton symport BILR M16, periplasmatic (BILR_M16t2pp)
   BILR M16 [periplasm] + H+ [periplasm] => BILR M16 [cytosol] + H+ [cytosol]

262. beta-glucuronidase reaction product export BILR M7, periplasmatic (BILR_M7tepp)
   BILR M7 [cytosol] => BILR M7 [periplasm]

263. BILR M7 diffusion extracellular to periplasm (BILR_M7tex)
   BILR M7 [extracellular space] <=> BILR M7 [periplasm]

264. Bosentan Glucuronide diffusion extracellular to periplasm (BSN_GLCtex)
   Bosentan Glucuronide [extracellular space] <=> Bosentan Glucuronide [periplasm]

265. Glucuronate transport in via proton symport Bosentan Glucuronide, periplasmatic (BSN_GLCt2pp)
   Bosentan Glucuronide [periplasm] + H+ [periplasm] => Bosentan Glucuronide [cytosol] + H+ [cytosol]

266. beta-glucuronidase reaction product export Bosentan, periplasmatic (BSNtepp)
   Bosentan [cytosol] => Bosentan [periplasm]

267. Bosentan diffusion extracellular to periplasm (BSNtex)
   Bosentan [extracellular space] <=> Bosentan [periplasm]

268. Biotin diffusion extracellular to periplasm (BTNtex)
   Biotin [extracellular space] <=> Biotin [periplasm]

269. Biotin uptake via permease (reversible), periplasmatic (BTNT5rpp)
   Biotin [periplasm] <=> Biotin [cytosol]

270. butyrate diffusion extracellular to periplasm (BUTtex)
   Butyrate [extracellular space] <=> Butyrate [periplasm]

271. Butyrate transport via proton symport, periplasmatic (BUTt2pp)
   Butyrate [periplasm] + H+ [periplasm] => Butyrate [cytosol] + H+ [cytosol]

272. Benzoic Acid Glucuronide diffusion extracellular to periplasm (BZ_GLCtex)
   Benzoic Acid Glucuronide [extracellular space] <=> Benzoic Acid Glucuronide [periplasm]

273. Glucuronate transport in via proton symport Benzoic Acid Glucuronide, periplasmatic (BZ_GLCt2pp)
   Benzoic Acid Glucuronide [periplasm] + H+ [periplasm] => Benzoic Acid Glucuronide [cytosol] + H+ [cytosol]

274. beta-glucuronidase reaction product export Benzoate, periplasmatic (BZtepp)
   benzoate [cytosol] => benzoate [periplasm]

275. benzoate diffusion extracellular to periplasm (BZtex)
   benzoate [extracellular space] <=> benzoate [periplasm]

276. calcium(2+) diffusion extracellular to periplasm (CA2tex), EC 3.6.3.8
   calcium(2+) [extracellular space] <=> calcium(2+) [periplasm]

277. Calcium transport via proton antiport, irreversible, periplasmatic (CAt4ipp)
   calcium(2+) [periplasm] + H+ [cytosol] => calcium(2+) [cytosol] + H+ [periplasm]

278. S-carboxy ibuprofen glucuronide diffusion extracellular to periplasm (CARIBUPGLU_Stex)
   S-carboxy ibuprofen glucuronide [extracellular space] <=> S-carboxy ibuprofen glucuronide [periplasm]

279. Glucuronate transport in via proton symport (in),S-carboxy ibuprofen glucuronide, periplasmatic (CARIBUPGLU_St2pp)
   S-carboxy ibuprofen glucuronide [periplasm] + H+ [periplasm] => S-carboxy ibuprofen glucuronide [cytosol] + H+ [cytosol]

280. beta-glucuronidase reaction product export,S-carboxy ibuprofen, periplasmatic (CARIBUP_Stepp)
   S-carboxy ibuprofen [cytosol] => S-carboxy ibuprofen [periplasm]

281. S-carboxy ibuprofen diffusion extracellular to periplasm (CARIBUP_Stex)
   S-carboxy ibuprofen [extracellular space] <=> S-carboxy ibuprofen [periplasm]

282. Cob(I)alamin diffusion extracellular to periplasm (CBL1tex)
   Cob(I)alamin [extracellular space] <=> Cob(I)alamin [periplasm]

283. Cob(1)alamin transport via ABC system, periplasmatic (CBL1abcpp), EC 3.6.3.33
   ATP [cytosol] + Cob(I)alamin [periplasm] + H2O [cytosol] => ADP [cytosol] + Cob(I)alamin [cytosol] + H+ [cytosol] + phosphate [cytosol]

284. Cob(II)alamin diffusion extracellular to periplasm (CBL2tex)
   Cob(II)alamin [extracellular space] <=> Cob(II)alamin [periplasm]

285. Cob(II)alamin transport via ABC system, periplasmatic (CBL2abcpp)
   ATP [cytosol] + Cob(II)alamin [periplasm] + H2O [cytosol] => ADP [cytosol] + Cob(II)alamin [cytosol] + H+ [cytosol] + phosphate [cytosol]

286. Carbamazepine Glucuronide diffusion extracellular to periplasm (CBZ_GLCtex)
   Carbamazepine Glucuronide [extracellular space] <=> Carbamazepine Glucuronide [periplasm]

287. Glucuronate transport in via proton symport Carbamazepine Glucuronide, periplasmatic (CBZ_GLCt2pp)
   Carbamazepine Glucuronide [periplasm] + H+ [periplasm] => Carbamazepine Glucuronide [cytosol] + H+ [cytosol]

288. beta-glucuronidase reaction product export Carbamazepine, periplasmatic (CBZtepp)
   Carbamazepine [cytosol] => Carbamazepine [periplasm]

289. Carbamazepine diffusion extracellular to periplasm (CBZtex)
   Carbamazepine [extracellular space] <=> Carbamazepine [periplasm]

290. cadmium transport out via ABC system, periplasmatic (CD2abc1pp)
   ATP [cytosol] + Cadmium [cytosol] + H2O [cytosol] => ADP [cytosol] + Cadmium [periplasm] + H+ [cytosol] + phosphate [cytosol]

291. Cadmium diffusion extracellular to periplasm (CD2tex)
   Cadmium [extracellular space] <=> Cadmium [periplasm]

292. CD6168 Glucuronide diffusion extracellular to periplasm (CD6168_GLCtex)
   CD6168 Glucuronide [extracellular space] <=> CD6168 Glucuronide [periplasm]

293. Glucuronate transport in via proton symport CD6168 Glucuronide, periplasmatic (CD6168_GLCt2pp)
   CD6168 Glucuronide [periplasm] + H+ [periplasm] => CD6168 Glucuronide [cytosol] + H+ [cytosol]

294. beta-glucuronidase reaction product export CD6168, periplasmatic (CD6168tepp)
   CD6168 [cytosol] => CD6168 [periplasm]

295. CD6168 diffusion extracellular to periplasm (CD6168tex)
   CD6168 [extracellular space] <=> CD6168 [periplasm]

296. cellobiose diffusion extracellular to periplasm (CELLBtex)
   cellobiose [extracellular space] <=> cellobiose [periplasm]

297. cellobiose transport via PEPPyr PTS, periplasmatic (CELBptspp)
   cellobiose [periplasm] + Phosphoenolpyruvate [cytosol] => 6-Phospho-beta-D-glucosyl-(1,4)-D-glucose [cytosol] + Pyruvate [cytosol]

298. L-cysteinylglycine diffusion extracellular to periplasm (CGLYtex)
   L-cysteinylglycine [extracellular space] <=> L-cysteinylglycine [periplasm]

299. L-cysteinylglycine transport via ABC system, periplasmatic (CGLYabcpp)
   ATP [cytosol] + L-cysteinylglycine [periplasm] + H2O [cytosol] => ADP [cytosol] + L-cysteinylglycine [cytosol] + H+ [cytosol] + phosphate [cytosol]

300. Chloramphenicol 3-Glucuronide diffusion extracellular to periplasm (CHLPHNCL_GLCtex)
   Chloramphenicol 3-Glucuronide [extracellular space] <=> Chloramphenicol 3-Glucuronide [periplasm]

301. Glucuronate transport in via proton symport Chloramphenicol 3-Glucuronide, periplasmatic (CHLPHNCL_GLCt2pp)
   Chloramphenicol 3-Glucuronide [periplasm] + H+ [periplasm] => Chloramphenicol 3-Glucuronide [cytosol] + H+ [cytosol]

302. Chloramphenicol diffusion extracellular to periplasm (CHLPHNCLtex)
   Chloramphenicol [extracellular space] <=> Chloramphenicol [periplasm]

303. Chloramphenicol transport, reversible, hypothetical reaction, periplasmatic (tCAPpp)
   Chloramphenicol [periplasm] <=> Chloramphenicol [cytosol]

304. beta-glucuronidase reaction product export Chloramphenicol, periplasmatic (CHLPHNCLtepp)
   Chloramphenicol [cytosol] => Chloramphenicol [periplasm]

305. Choline diffusion extracellular to periplasm (CHOLtex)
   Choline [extracellular space] <=> Choline [periplasm]

306. choline transport via proton symport, reversible, periplasmatic (CHLt2rpp)
   Choline [periplasm] + H+ [periplasm] <=> Choline [cytosol] + H+ [cytosol]

307. Citrate diffusion extracellular to periplasm (CITtex)
   Citrate [extracellular space] <=> Citrate [periplasm]

308. Citrate transport via succinate antiport, periplasmatic (CITt7pp)
   Citrate [periplasm] + Succinate [cytosol] <=> Citrate [cytosol] + Succinate [periplasm]

309. Succintate transport via proton symport (3 H), periplasmatic (SUCCt2_3pp)
   3 H+ [periplasm] + Succinate [periplasm] => 3 H+ [cytosol] + Succinate [cytosol]

310. succinate transport via proton symport, periplasmatic (SUCCt2rpp)
   H+ [periplasm] + Succinate [periplasm] <=> H+ [cytosol] + Succinate [cytosol]

311. Succinate diffusion extracellular to periplasm (SUCCtex)
   Succinate [extracellular space] <=> Succinate [periplasm]

312. iron (III) dicitrate transport via ABC system, periplasmatic (FEDCabcpp)
   ATP [cytosol] + 2 Citrate [periplasm] + Fe3+ [periplasm] + H2O [cytosol] => ADP [cytosol] + 2 Citrate [cytosol] + Fe3+ [cytosol] + H+ [cytosol] + phosphate [cytosol]

313. Carboxycelecoxib Glucuronide diffusion extracellular to periplasm (CLCXB_C_GLCtex)
   Carboxycelecoxib Glucuronide [extracellular space] <=> Carboxycelecoxib Glucuronide [periplasm]

314. Glucuronate transport in via proton symport Carboxycelecoxib Glucuronide, periplasmatic (CLCXB_C_GLCt2pp)
   Carboxycelecoxib Glucuronide [periplasm] + H+ [periplasm] => Carboxycelecoxib Glucuronide [cytosol] + H+ [cytosol]

315. beta-glucuronidase reaction product export Carboxycelecoxib, periplasmatic (CLCXB_Ctepp)
   Carboxycelecoxib [cytosol] => Carboxycelecoxib [periplasm]

316. Carboxycelecoxib diffusion extracellular to periplasm (CLCXB_Ctex)
   Carboxycelecoxib [extracellular space] <=> Carboxycelecoxib [periplasm]

317. Celecoxib Glucuronide diffusion extracellular to periplasm (CLCXB_GLCtex)
   Celecoxib Glucuronide [extracellular space] <=> Celecoxib Glucuronide [periplasm]

318. Glucuronate transport in via proton symport Celecoxib Glucuronide, periplasmatic (CLCXB_GLCt2pp)
   Celecoxib Glucuronide [periplasm] + H+ [periplasm] => Celecoxib Glucuronide [cytosol] + H+ [cytosol]

319. beta-glucuronidase reaction product export Celecoxib, periplasmatic (CLCXBtepp)
   Celecoxib [cytosol] => Celecoxib [periplasm]

320. Celecoxib diffusion extracellular to periplasm (CLCXBtex)
   Celecoxib [extracellular space] <=> Celecoxib [periplasm]

321. beta-glucuronidase reaction product export Clopidogrel Carboxylic Acid, periplasmatic (CLOBI_Ctepp)
   Clopidogrel Carboxylic Acid [cytosol] => Clopidogrel Carboxylic Acid [periplasm]

322. Clopidogrel Carboxylic Acid diffusion extracellular to periplasm (CLOBI_Ctex)
   Clopidogrel Carboxylic Acid [extracellular space] <=> Clopidogrel Carboxylic Acid [periplasm]

323. Clopidogrel Acyl-Beta-D-Glucuronide diffusion extracellular to periplasm (CLOBI_GLCtex)
   Clopidogrel Acyl-Beta-D-Glucuronide [extracellular space] <=> Clopidogrel Acyl-Beta-D-Glucuronide [periplasm]

324. Glucuronate transport in via proton symport Clopidogrel Acyl-Beta-D-Glucuronide, periplasmatic (CLOBI_GLCt2pp)
   Clopidogrel Acyl-Beta-D-Glucuronide [periplasm] + H+ [periplasm] => Clopidogrel Acyl-Beta-D-Glucuronide [cytosol] + H+ [cytosol]

325. Chloride diffusion extracellular to periplasm (CLtex)
   Chloride [extracellular space] <=> Chloride [periplasm]

326. Major Facilitator(MFS) TCDB:2.A.1.14.6, periplasmatic (r2137pp)
   Chloride [periplasm] <=> Chloride [cytosol]

327. carbon dioxide diffusion extracellular to periplasm (CO2tex)
   CO2 [extracellular space] <=> CO2 [periplasm]

328. CO2 Transporter via Diffusion, periplasmatic (CO2tpp)
   CO2 [periplasm] <=> CO2 [cytosol]

329. Co2+ diffusion extracellular to periplasm (COBALT2tex)
   Co2+ [extracellular space] <=> Co2+ [periplasm]

330. cobalt transport in/out via permease (no H+), periplasmatic (COBALTt5pp)
   Co2+ [cytosol] <=> Co2+ [periplasm]

331. L-Carnitine diffusion extracellular to periplasm (CRNtex)
   L-Carnitine [extracellular space] <=> L-Carnitine [periplasm]

332. Carnitine/butyrobetaine antiporter, periplasmatic (CRNt7pp)
   L-Carnitine [periplasm] + gamma-butyrobetaine [cytosol] <=> L-Carnitine [cytosol] + gamma-butyrobetaine [periplasm]

333. gamma-butyrobetaine diffusion extracellular to periplasm (GBBTNtex)
   gamma-butyrobetaine [extracellular space] <=> gamma-butyrobetaine [periplasm]

334. beta-glucuronidase reaction product export cerivastatin-M1, periplasmatic (CRVSM1tepp)
   cerivastatin-M1 [cytosol] => cerivastatin-M1 [periplasm]

335. cerivastatin-M1 diffusion extracellular to periplasm (CRVSM1tex)
   cerivastatin-M1 [extracellular space] <=> cerivastatin-M1 [periplasm]

336. beta-glucuronidase reaction product export cerivastatin-M23, periplasmatic (CRVSM23tepp)
   cerivastatin-M23 [cytosol] => cerivastatin-M23 [periplasm]

337. cerivastatin-M23 diffusion extracellular to periplasm (CRVSM23tex)
   cerivastatin-M23 [extracellular space] <=> cerivastatin-M23 [periplasm]

338. cytosine diffusion extracellular to periplasm (CSNtex)
   cytosine [extracellular space] <=> cytosine [periplasm]

339. cytosine transport in via proton symport, periplasmatic (CSNt2pp)
   cytosine [periplasm] + H+ [periplasm] => cytosine [cytosol] + H+ [cytosol]

340. crotonobetaine diffusion extracellular to periplasm (CTBTtex)
   crotonobetaine [extracellular space] <=> crotonobetaine [periplasm]

341. Crotonobetaine transport, periplasmatic (CTBTtpp)
   crotonobetaine [cytosol] => crotonobetaine [periplasm]

342. Cu2+ diffusion extracellular to periplasm (CU2tex)
   Cu2+ [extracellular space] <=> Cu2+ [periplasm]

343. Copper transport via ABC system, periplasmatic (Cuabcpp)
   ATP [cytosol] + Cu2+ [periplasm] + H2O [cytosol] => ADP [cytosol] + Cu2+ [cytosol] + H+ [cytosol] + phosphate [cytosol]

344. Copper export via ATPase, periplasmatic (Cut1pp)
   ATP [cytosol] + Cu2+ [cytosol] + H2O [cytosol] => ADP [cytosol] + Cu2+ [periplasm] + H+ [cytosol] + phosphate [cytosol]

345. cerivastatin-M1-glucuronide diffusion extracellular to periplasm (CVM1GLUCtex)
   cerivastatin-M1-glucuronide [extracellular space] <=> cerivastatin-M1-glucuronide [periplasm]

346. Glucuronate transport in via proton symport cerivastatin-M1-glucuronide, periplasmatic (CVM1GLUCt2pp)
   cerivastatin-M1-glucuronide [periplasm] + H+ [periplasm] => cerivastatin-M1-glucuronide [cytosol] + H+ [cytosol]

347. cerivastatin-M23-glucuronide diffusion extracellular to periplasm (CVM23GLUCtex)
   cerivastatin-M23-glucuronide [extracellular space] <=> cerivastatin-M23-glucuronide [periplasm]

348. Glucuronate transport in via proton symport cerivastatin-M23-glucuronide, periplasmatic (CVM23GLUCt2pp)
   cerivastatin-M23-glucuronide [periplasm] + H+ [periplasm] => cerivastatin-M23-glucuronide [cytosol] + H+ [cytosol]

349. L-cysteine diffusion extracellular to periplasm (CYS_Ltex)
   L-cysteine [extracellular space] <=> L-cysteine [periplasm]

350. L-cysteine reversible transport via proton symport, periplasmatic (CYSt2rpp)
   L-cysteine [periplasm] + H+ [periplasm] <=> L-cysteine [cytosol] + H+ [cytosol]

351. Cytidine diffusion extracellular to periplasm (CYTDtex)
   Cytidine [extracellular space] <=> Cytidine [periplasm]

352. Cytidine Transport in via Proton Symport, Reversible, periplasmatic (CYTDt2rpp)
   Cytidine [periplasm] + H+ [periplasm] <=> Cytidine [cytosol] + H+ [cytosol]

353. Clonazepam diffusion extracellular to periplasm (CZPtex)
   Clonazepam [extracellular space] <=> Clonazepam [periplasm]

354. Clonazepam transport, reversible, hypothetical reaction, periplasmatic (tCZPpp)
   Clonazepam [periplasm] <=> Clonazepam [cytosol]

355. Deaminated Amiodarone Glucuronide (M14) diffusion extracellular to periplasm (DAA_GLCtex)
   Deaminated Amiodarone Glucuronide (M14) [extracellular space] <=> Deaminated Amiodarone Glucuronide (M14) [periplasm]

356. Glucuronate transport in via proton symport Deaminated Amiodarone Glucuronide (M14), periplasmatic (DAA_GLCt2pp)
   Deaminated Amiodarone Glucuronide (M14) [periplasm] + H+ [periplasm] => Deaminated Amiodarone Glucuronide (M14) [cytosol] + H+ [cytosol]

357. beta-glucuronidase reaction product export Deaminated Amiodarone (M5), periplasmatic (DAAtepp)
   Deaminated Amiodarone (M5) [cytosol] => Deaminated Amiodarone (M5) [periplasm]

358. Deaminated Amiodarone (M5) diffusion extracellular to periplasm (DAAtex)
   Deaminated Amiodarone (M5) [extracellular space] <=> Deaminated Amiodarone (M5) [periplasm]

359. 2-deoxyadenosine diffusion extracellular to periplasm (DAD_2tex)
   2-deoxyadenosine [extracellular space] <=> 2-deoxyadenosine [periplasm]

360. deoxyadenosine transport in via proton symport reversible, periplasmatic (DADNt2rpp)
   2-deoxyadenosine [periplasm] + H+ [periplasm] <=> 2-deoxyadenosine [cytosol] + H+ [cytosol]

361. Diclofenac Acyl Glucuronide diffusion extracellular to periplasm (DCF_GLCtex)
   Diclofenac Acyl Glucuronide [extracellular space] <=> Diclofenac Acyl Glucuronide [periplasm]

362. Glucuronate transport in via proton symport Diclofenac Acyl Glucuronide, periplasmatic (DCF_GLCt2pp)
   Diclofenac Acyl Glucuronide [periplasm] + H+ [periplasm] => Diclofenac Acyl Glucuronide [cytosol] + H+ [cytosol]

363. beta-glucuronidase reaction product export Diclofenac, periplasmatic (DCFtepp)
   Diclofenac [cytosol] => Diclofenac [periplasm]

364. Diclofenac diffusion extracellular to periplasm (DCFtex)
   Diclofenac [extracellular space] <=> Diclofenac [periplasm]

365. Deoxycytidine diffusion extracellular to periplasm (DCYTtex)
   Deoxycytidine [extracellular space] <=> Deoxycytidine [periplasm]

366. deoxycytidine transport in via proton symport reversible, periplasmatic (DCYTt2rpp)
   Deoxycytidine [periplasm] + H+ [periplasm] <=> Deoxycytidine [cytosol] + H+ [cytosol]

367. laurate diffusion extracellular to periplasm (DDCAtex)
   laurate [extracellular space] <=> laurate [periplasm]

368. Fatty acid (dodecanoate) transport via facilitated irreversible diffusion, periplasmatic (DDCAtpp)
   laurate [periplasm] <=> laurate [cytosol]

369. Di-N-Desethylamiodarone Glucuronide Conjugate (DDEA_Glc)  diffusion extracellular to periplasm (DDEA_GLCtex)
   Di-N-Desethylamiodarone Glucuronide Conjugate (DDEA_Glc) [extracellular space] <=> Di-N-Desethylamiodarone Glucuronide Conjugate (DDEA_Glc) [periplasm]

370. Glucuronate transport in via proton symport Di-N-Desethylamiodarone Glucuronide Conjugate (DDEA_Glc), periplasmatic (DDEA_GLCt2pp)
   Di-N-Desethylamiodarone Glucuronide Conjugate (DDEA_Glc) [periplasm] + H+ [periplasm] => Di-N-Desethylamiodarone Glucuronide Conjugate (DDEA_Glc) [cytosol] + H+ [cytosol]

371. beta-glucuronidase reaction product export Di-N-Desethylamiodarone (DDEA), periplasmatic (DDEAtepp)
   Di-N-Desethylamiodarone (DDEA) [cytosol] => Di-N-Desethylamiodarone (DDEA) [periplasm]

372. Di-N-Desethylamiodarone (DDEA)  diffusion extracellular to periplasm (DDEAtex)
   Di-N-Desethylamiodarone (DDEA) [extracellular space] <=> Di-N-Desethylamiodarone (DDEA) [periplasm]

373. Desmethylastemozole Glucuronide diffusion extracellular to periplasm (DES_ASTZL_GLCtex)
   Desmethylastemozole Glucuronide [extracellular space] <=> Desmethylastemozole Glucuronide [periplasm]

374. Glucuronate transport in via proton symport Desmethylastemozole Glucuronide, periplasmatic (DES_ASTZL_GLCt2pp)
   Desmethylastemozole Glucuronide [periplasm] + H+ [periplasm] => Desmethylastemozole Glucuronide [cytosol] + H+ [cytosol]

375. beta-glucuronidase reaction product export Desmethylastemizole, periplasmatic (DES_ASTZLtepp)
   Desmethylastemizole [cytosol] => Desmethylastemizole [periplasm]

376. Desmethylastemizole diffusion extracellular to periplasm (DES_ASTZLtex)
   Desmethylastemizole [extracellular space] <=> Desmethylastemizole [periplasm]

377. Gemcitabine diffusion extracellular to periplasm (DFDCYTDtex)
   Gemcitabine [extracellular space] <=> Gemcitabine [periplasm]

378. Cytidine Deaminase (Gemcitabine), periplasmatic (DFDCYTDDepp)
   Gemcitabine + H2O + H+ => 2,2-Difluorodeoxyuridine + Ammonium  (periplasm)

379. 2,2-Difluorodeoxyuridine diffusion extracellular to periplasm (DFDURItex)
   2,2-Difluorodeoxyuridine [extracellular space] <=> 2,2-Difluorodeoxyuridine [periplasm]

380. Deoxyguanosine diffusion extracellular to periplasm (DGSNtex)
   Deoxyguanosine [extracellular space] <=> Deoxyguanosine [periplasm]

381. deoxyguanosine transport in via proton symport, periplasmatic (DGSNt2pp)
   Deoxyguanosine [periplasm] + H+ [periplasm] => Deoxyguanosine [cytosol] + H+ [cytosol]

382. Digoxin 16-Glucuronide diffusion extracellular to periplasm (DIGOXIN_GLCtex)
   Digoxin 16-Glucuronide [extracellular space] <=> Digoxin 16-Glucuronide [periplasm]

383. Glucuronate transport in via proton symport Digoxin 16-Glucuronide, periplasmatic (DIGOXIN_GLCt2pp)
   Digoxin 16-Glucuronide [periplasm] + H+ [periplasm] => Digoxin 16-Glucuronide [cytosol] + H+ [cytosol]

384. beta-glucuronidase reaction product export Digoxin, periplasmatic (DIGOXINtepp)
   Digoxin [cytosol] => Digoxin [periplasm]

385. Digoxin diffusion extracellular to periplasm (DIGOXINtex)
   Digoxin [extracellular space] <=> Digoxin [periplasm]

386. Deoxyinosine diffusion extracellular to periplasm (DINtex)
   Deoxyinosine [extracellular space] <=> Deoxyinosine [periplasm]

387. deoxyinosine transport in via proton symport, periplasmatic (DINSt2pp)
   Deoxyinosine [periplasm] + H+ [periplasm] => Deoxyinosine [cytosol] + H+ [cytosol]

388. Deleobuvir Glucuronide diffusion extracellular to periplasm (DLB_GLCtex)
   Deleobuvir Glucuronide [extracellular space] <=> Deleobuvir Glucuronide [periplasm]

389. Glucuronate transport in via proton symport Deleobuvir Glucuronide, periplasmatic (DLB_GLCt2pp)
   Deleobuvir Glucuronide [periplasm] + H+ [periplasm] => Deleobuvir Glucuronide [cytosol] + H+ [cytosol]

390. beta-glucuronidase reaction product export Deleobuvir, periplasmatic (DLBtepp)
   Deleobuvir [cytosol] => Deleobuvir [periplasm]

391. Deleobuvir diffusion extracellular to periplasm (DLBtex)
   Deleobuvir [extracellular space] <=> Deleobuvir [periplasm]

392. Dimethyl sulfoxide diffusion extracellular to periplasm (DMSOtex)
   Dimethyl sulfoxide [extracellular space] <=> Dimethyl sulfoxide [periplasm]

393. Dimethyl sulfide diffusion extracellular to periplasm (DMStex)
   Dimethyl sulfide [extracellular space] <=> Dimethyl sulfide [periplasm]

394. beta-glucuronidase reaction product export 5-O-Desmethyl Donepezil, periplasmatic (DNPZ_5DEStepp)
   5-O-Desmethyl Donepezil [cytosol] => 5-O-Desmethyl Donepezil [periplasm]

395. 5-O-Desmethyl Donepezil diffusion extracellular to periplasm (DNPZ_5DEStex)
   5-O-Desmethyl Donepezil [extracellular space] <=> 5-O-Desmethyl Donepezil [periplasm]

396. beta-glucuronidase reaction product export 6-O-Desmethyldonepezil, periplasmatic (DNPZ_6DEStepp)
   6-O-Desmethyldonepezil [cytosol] => 6-O-Desmethyldonepezil [periplasm]

397. 6-O-Desmethyldonepezil diffusion extracellular to periplasm (DNPZ_6DEStex)
   6-O-Desmethyldonepezil [extracellular space] <=> 6-O-Desmethyldonepezil [periplasm]

398. Donepezil Metabolite M11 diffusion extracellular to periplasm (DNPZ_M11tex)
   Donepezil Metabolite M11 [extracellular space] <=> Donepezil Metabolite M11 [periplasm]